One subsystem of AGORA 1.03 Bacteroides sp. D2, a genome-scale metabolic model of Bacteroides sp. D2: 6 reactions and 12 genes.

- Arabinotriose + 2 Water → 3 L-arabinose in the extracellular space. arabinotriose arabinosidase, encoded by 556259.3.peg.1994 or 556259.3.peg.2611 or 556259.3.peg.498 or 556259.3.peg.512.
- Water + mannotriose (beta-1,4) ⇌ D-Galactose + Melibiose in the cytosol. Alpha-galactosidase (EC 3.2.1.22), encoded by 556259.3.peg.1939 or 556259.3.peg.2247 or 556259.3.peg.2856 or (556259.3.peg.2964 and 556259.3.peg.2966 and 556259.3.peg.2967).
- Water + Stachyose ⇌ D-Galactose + Raffinose in the cytosol. a-galactosidase (stachyose), encoded by 556259.3.peg.1939 or 556259.3.peg.2247 or 556259.3.peg.2856 or (556259.3.peg.2964 and 556259.3.peg.2966 and 556259.3.peg.2967).
- Water + Raffinose → D-Galactose + Sucrose in the cytosol. Raffinose galactohydrolase (EC 3.2.1, 3.2.1.22), encoded by 556259.3.peg.1939 or 556259.3.peg.2247 or 556259.3.peg.2856 or (556259.3.peg.2964 and 556259.3.peg.2966 and 556259.3.peg.2967).
- Water + Raffinose → D-Fructose + Melibiose in the cytosol. raffinose hydrolyzing enzyme (EC 3.2.1.26), encoded by 556259.3.peg.3149 or 556259.3.peg.3459.
- Water + Melibiose → D-Galactose + D-glucose in the cytosol. a-galactosidase (melibiose) (EC 3.2.1.22), encoded by 556259.3.peg.1939 or 556259.3.peg.2247 or 556259.3.peg.2856 or (556259.3.peg.2964 and 556259.3.peg.2966 and 556259.3.peg.2967).

Subsystem: Plant polysaccharide degradation